One subsystem of SRR9219826.asm1 (Gibbons-Lab/2021_microbiome_course_data), a genome-scale metabolic model of an organism or community that the file does not name: 3 reactions and 2 genes.
The model file names no subsystems; reactions are grouped by the subsystem or pathway that their identifiers have in BiGG, VMH, KEGG or MetaCyc, so a group may be only a fragment of its pathway.

reaction | equation | compartment | EC | gene rule | PMID
Chloramphenicol extrusion via ABC system | ATP [cytosol] + Chloramphenicol [cytosol] + H2O [cytosol] -> ADP [cytosol] + Chloramphenicol [extracellular space] + H+ [cytosol] + Phosphate [cytosol] | several | - | k141_38_127 | -
Formaldehyde extrusion  pp | Formaldehyde [cytosol] + H+ [periplasm] -> Formaldehyde [periplasm] + H+ [cytosol] | several | - | k141_20_154 | -
Phenylethanol extrusiont via ABC system | ATP [cytosol] + H2O [cytosol] + Phenylethyl alcohol [cytosol] -> ADP [cytosol] + H+ [cytosol] + Phenylethyl alcohol [extracellular space] + Phosphate [cytosol] | several | - | k141_38_127 | -

Subsystem: Transport, solvent extrusion